De Novo Triacylglycerol Biosynthesis TG(20:3(5Z,8Z,11Z)/14:1(9Z)/22:4(7Z,10Z,13Z,16Z)) (SMP0023106, PW023981)

Organism: Homo sapiens
Category: Metabolite Pathway / Metabolic

Summary
A triglyceride (TG, triacylglycerol, TAG, or triacylglyceride) is an ester derived from glycerol and three fatty acids. Triglycerides are the main constituents of body fat in humans and other animals, as well as vegetable fat. They are also present in the blood to enable the bidirectional transference of adipose fat and blood glucose from the liver, and are a major component of human skin oils. (Wikipedia) De novo biosynthesis of triglycerides is also known as the phosphatidic acid pathway, and it is mainly associated with the liver and adipose tissue. All membrane-localized enzymes are coloured dark green in the image. First, dihydroxyacetone phosphate (or glycerone phosphate) from glycolysis is used by the cytosolic enzyme glycerol-3-phosphate dehydrogenase [NAD(+)] to synthesize sn-glycerol 3-phosphate. Second, the mitochondrial outer membrane enzyme glycerol-3-phosphate acyltransferase esterifies an acyl-group to the sn-1 position of sn-glycerol 3-phosphate to form 1-acyl-sn-glycerol 3-phosphate (lysophosphatidic acid or LPA). The next three steps are localized to the endoplasmic reticulum membrane. The enzyme 1-acyl-sn-glycerol-3-phosphate acyltransferase converts LPA into phosphatidic acid (1,2-diacyl-sn-glycerol 3-phosphate) by esterifying an acyl-group to the sn-2 position of the glycerol backbone. Next, magnesium-dependent phosphatidate phosphatase catalyzes the conversion of phosphatidic acid into diacylglycerol. Last, the enzyme diacylglycerol O-acyltransferase synthesizes triacylglycerol from diacylglycerol and a fatty acyl-CoA.

Proteins
Glycerol-3-phosphate acyltransferase 1, mitochondrial (GPAM, Q9HCL2); Glycerol-3-phosphate dehydrogenase [NAD(+)], cytoplasmic (GPD1, P21695); 1-acyl-sn-glycerol-3-phosphate acyltransferase alpha (AGPAT1, Q99943); Diacylglycerol O-acyltransferase 1 (DGAT1, O75907); Phosphatidate phosphatase LPIN1 (LPIN1, Q14693)

Metabolites
Adrenoyl-CoA; Coenzyme A; DG(20:3(5Z,8Z,11Z)/14:1(9Z)/0:0); Dihydroxyacetone phosphate; Glycerol 3-phosphate; Hydrogen Ion; LPA(20:3(5Z,8Z,11Z)/0:0); Meadoyl-CoA; Myristoleoyl-CoA; NAD; NADH; PA(20:3(5Z,8Z,11Z)/14:1(9Z)); Phosphate; TG(20:3(5Z,8Z,11Z)/14:1(9Z)/22:4(7Z,10Z,13Z,16Z)); Water

Reactions and transport
1. NADH + Dihydroxyacetone phosphate + Hydrogen Ion => NAD + Glycerol 3-phosphate; enzyme: Glycerol-3-phosphate dehydrogenase [NAD(+)], cytoplasmic (GPD1)
2. Meadoyl-CoA + Glycerol 3-phosphate => Coenzyme A + LPA(20:3(5Z,8Z,11Z)/0:0); enzyme: Glycerol-3-phosphate acyltransferase 1, mitochondrial (GPAM)
3. Myristoleoyl-CoA + LPA(20:3(5Z,8Z,11Z)/0:0) => Coenzyme A + PA(20:3(5Z,8Z,11Z)/14:1(9Z)); enzyme: 1-acyl-sn-glycerol-3-phosphate acyltransferase alpha (AGPAT1)
4. Water + PA(20:3(5Z,8Z,11Z)/14:1(9Z)) => DG(20:3(5Z,8Z,11Z)/14:1(9Z)/0:0) + Phosphate; enzyme: Phosphatidate phosphatase LPIN1 (LPIN1)
5. DG(20:3(5Z,8Z,11Z)/14:1(9Z)/0:0) + Adrenoyl-CoA => Coenzyme A + TG(20:3(5Z,8Z,11Z)/14:1(9Z)/22:4(7Z,10Z,13Z,16Z)); enzyme: Diacylglycerol O-acyltransferase 1 (DGAT1)

Linked pathways
Glycolysis via Dihydroxyacetone phosphate

References
PMID 18238778, PMID 21873652, PMID 16214399, PMID 8944226, PMID 24549054, PMID 7772607, PMID 14702039, PMID 17974005